Pentose and glucuronate interconversions - Acidithiobacillus caldus SM-1
KEGG pathway acu00040
Organism: Acidithiobacillus caldus SM-1 (Prokaryotes > Bacteria > other Pseudomonadota > Acidithiobacillus)
Genes are placed on KEGG's reference pathway by orthology. The organism may not use every step.
Class: Metabolism > Carbohydrate metabolism

Reactions:
* UDP-glucose <=> UDP-glucuronate. UDP-glucose + H2O + 2 NAD+ <=> UDP-glucuronate + 2 NADH + 2 H+ (R00286, EC 1.1.1.22). Catalysed by UDPglucose 6-dehydrogenase: Atc_2294.
* D-Glucose 1-phosphate => UDP-glucose. UTP + D-Glucose 1-phosphate <=> Diphosphate + UDP-glucose (R00289, EC 2.7.7.9). Catalysed by UTP--glucose-1-phosphate uridylyltransferase: Atc_0392.
* D-Xylonolactone <=> D-Xylonate. D-Xylonolactone + H2O <=> D-Xylonate (R02427, EC 3.1.1.110). Catalysed by xylono-1,5-lactonase: Atc_2721.
* D-Ribulose 5-phosphate <=> D-Xylulose 5-phosphate (R01529, EC 5.1.3.1). Catalysed by ribulose-phosphate 3-epimerase: Atc_0077.

Compounds on the reference map, across all species:
Pyruvate; 2-Oxoglutarate; UDP-glucose; D-Glucose 1-phosphate; Glycerone phosphate; Glycerol; UDP-glucuronate; D-Xylose; D-Glucuronate; D-Ribulose 5-phosphate; 2-Dehydro-3-deoxy-D-gluconate; D-Arabinose; D-Xylulose 5-phosphate; L-Arabinose; Glycolaldehyde; D-Ribulose; D-Xylulose; L-Xylulose; D-Galacturonate; Xylitol; 2,5-Dioxopentanoate; Pectate; Ribitol; D-Lyxose; D-Xylonate; L-Ribulose; D-Mannonate; L-Arabitol; D-Tagaturonate; 3-Dehydro-L-gulonate; Pectin; CDP-ribitol; L-Gulonate; D-Altronate; D-Fructuronate; D-Ribitol 5-phosphate; L-Ribulose 5-phosphate; L-Lyxose; D-Arabitol; D-Xylonolactone; Digalacturonate; L-Glyceraldehyde; D-Xylono-1,4-lactone; beta-D-Glucuronoside; L-Xylulose 5-phosphate; 2-Dehydro-3-deoxy-D-xylonate; 5-Dehydro-4-deoxy-D-glucuronate; (4S)-4,6-Dihydroxy-2,5-dioxohexanoate; (4R,5S)-4,5,6-Trihydroxy-2,3-dioxohexanoate; D-Glucuronate 1-phosphate; L-Xylonate; L-Lyxonate; 4-(4-Deoxy-alpha-D-gluc-4-enuronosyl)-D-galacturonate; L-Xylulose 1-phosphate; 3-Dehydro-L-gulonate 6-phosphate; L-Galactonate; 2-Dehydro-3-deoxy-L-galactonate; D-Ribulose 1-phosphate; 4-Deoxy-L-threo-hex-4-enopyranuronate

Related pathways:
* Glycolysis / Gluconeogenesis; Citrate cycle (TCA cycle); Pentose phosphate pathway; Galactose metabolism; Ascorbate and aldarate metabolism; Starch and sucrose metabolism; Amino sugar and nucleotide sugar metabolism; Glycerolipid metabolism; Inositol phosphate metabolism; Riboflavin metabolism
